# Cardiolipin Biosynthesis CL(a-13:0/a-15:0/a-15:0/i-12:0) (SMP0044009, PW044913)

Organism: Homo sapiens
Category: Disease

## Description
Cardiolipin (CL) is an important component of the inner mitochondrial membrane where it constitutes about 20% of the total lipid composition. It is essential for the optimal function of numerous enzymes that are involved in mitochondrial energy metabolism. (Wikipedia) Cardiolipin biosynthesis occurs mainly in the mitochondria, but there also exists an alternative synthesis route for CDP-diacylglycerol that takes place in the endoplasmic reticulum. This second route may supplement this pathway. All membrane-localized enzymes are coloured dark green in the image. First, dihydroxyacetone phosphate (or glycerone phosphate) from glycolysis is used by the cytosolic enzyme glycerol-3-phosphate dehydrogenase [NAD(+)] to synthesize sn-glycerol 3-phosphate. Second, the mitochondrial outer membrane enzyme glycerol-3-phosphate acyltransferase esterifies an acyl-group to the sn-1 position of sn-glycerol 3-phosphate to form 1-acyl-sn-glycerol 3-phosphate (lysophosphatidic acid or LPA). Third, the enzyme 1-acyl-sn-glycerol-3-phosphate acyltransferase converts LPA into phosphatidic acid (PA or 1,2-diacyl-sn-glycerol 3-phosphate) by esterifying an acyl-group to the sn-2 position of the glycerol backbone. PA is then transferred to the inner mitochondrial membrane to continue cardiolipin synthesis. Fourth, magnesium-dependent phosphatidate cytidylyltransferase catalyzes the conversion of PA into CDP-diacylglycerol. Fifth, CDP-diacylglycerol--glycerol-3-phosphate 3-phosphatidyltransferase synthesizes phosphatidylglycerophosphate (PGP). Sixth, phosphatidylglycerophosphatase and protein-tyrosine phosphatase dephosphorylates PGP to form phosphatidylglycerol (PG). Last, cardiolipin synthase catalyzes the synthesis of cardiolipin by transferring a phosphatidyl group from a second CDP-diacylglycerol to PG. It requires a divalent metal cation cofactor. Newly synthesized cardiolipins undergo remodeling, a process carried out by the enzyme tafazzin. A mutated tafazzin gene disrupts this post-synthetic remodeling and causes Barth syndrome (BTHS), an X-linked human disease (PMID: 16973164). BTHS patients seem to lack acyl specificity and consequently, many potential cardiolipin species can exist (PMID: 16226238).

## Reactions and transport
1. NADH + Dihydroxyacetone phosphate + Hydrogen Ion => NAD + Glycerol 3-phosphate; catalysed by Glycerol-3-phosphate dehydrogenase [NAD(+)], cytoplasmic (GPD1)
2. Anteisotridecanoyl-CoA + Glycerol 3-phosphate => Coenzyme A + LPA(a-13:0/0:0); catalysed by Glycerol-3-phosphate acyltransferase 1, mitochondrial (GPAM)
3. Anteisopentadecanoyl-CoA + LPA(a-13:0/0:0) => Coenzyme A + PA(a-13:0/a-15:0); catalysed by 1-acyl-sn-glycerol-3-phosphate acyltransferase epsilon (AGPAT5)
4. Cytidine triphosphate + PA(a-13:0/a-15:0) => CDP-DG(a-13:0/a-15:0) + Pyrophosphate; catalysed by Phosphatidate cytidylyltransferase 2 (CDS2); EC 2.7.7.41
5. CDP-DG(a-13:0/a-15:0) + Glycerol 3-phosphate => Cytidine monophosphate + PGP(a-13:0/a-15:0); catalysed by CDP-diacylglycerol--glycerol-3-phosphate 3-phosphatidyltransferase, mitochondrial (PGS1); EC 2.7.8.5
6. Water + PGP(a-13:0/a-15:0) => PG(a-13:0/a-15:0) + Phosphate; catalysed by Phosphatidylglycerophosphatase and protein-tyrosine phosphatase 1 (PTPMT1)
7. PG(a-13:0/a-15:0) + CDP-DG(a-15:0/i-12:0) => Cytidine monophosphate + CL(a-13:0/a-15:0/a-15:0/i-12:0); catalysed by Cardiolipin synthase (CRLS1)

## Linked pathways
Glycolysis via Dihydroxyacetone phosphate

## Proteins
Phosphatidate cytidylyltransferase 2 (CDS2, O95674); Cardiolipin synthase (CRLS1, Q9UJA2); CDP-diacylglycerol--glycerol-3-phosphate 3-phosphatidyltransferase, mitochondrial (PGS1, Q32NB8); Glycerol-3-phosphate acyltransferase 1, mitochondrial (GPAM, Q9HCL2); Glycerol-3-phosphate dehydrogenase [NAD(+)], cytoplasmic (GPD1, P21695); Phosphatidylglycerophosphatase and protein-tyrosine phosphatase 1 (PTPMT1, Q8WUK0); 1-acyl-sn-glycerol-3-phosphate acyltransferase epsilon (AGPAT5, Q9NUQ2)

## Metabolites
Anteisopentadecanoyl-CoA; Anteisotridecanoyl-CoA; CDP-DG(a-13:0/a-15:0); CDP-DG(a-15:0/i-12:0); CL(a-13:0/a-15:0/a-15:0/i-12:0); Coenzyme A; Cytidine monophosphate; Cytidine triphosphate; Dihydroxyacetone phosphate; Glycerol 3-phosphate; Hydrogen Ion; LPA(a-13:0/0:0); NAD; NADH; PA(a-13:0/a-15:0); PG(a-13:0/a-15:0); PGP(a-13:0/a-15:0); Phosphate; Pyrophosphate; Water

## References
PMID 16678169, PMID 21173190, PMID 22409430, PMID 18238778, PMID 16460752, PMID 24549054, PMID 7772607, PMID 14702039, PMID 17974005